One subsystem of bin47.mdl (vicru93/Community-scale-metabolic-modelling-in-AD), a genome-scale metabolic model of an organism or community that the file does not name: 5 reactions.
The model file names no subsystems; reactions are grouped by the subsystem or pathway that their identifiers have in BiGG, VMH, KEGG or MetaCyc, so a group may be only a fragment of its pathway.

- H2S [cytosol] ⇌ H2S [extracellular space]. h2s transport (periplasm), no gene assigned. MetaNetX MNXR100494.
- L-Serine [extracellular space] + H+ [extracellular space] → L-Serine [cytosol] + H+ [cytosol]. SERt2 (EC 2.A.42.-.-), no gene assigned. MetaNetX MNXR104352.
- H2O [cytosol] + ATP [cytosol] + L-Aspartate [extracellular space] → ADP [cytosol] + Phosphate [cytosol] + L-Aspartate [cytosol] + H+ [cytosol]. ATP phosphohydrolase (polar-amino-acid-importing) (EC 3.6.3.21), no gene assigned. Rhea 29040; MetaNetX MNXR96103.
- L-Tryptophan [extracellular space] + H+ [extracellular space] → L-Tryptophan [cytosol] + H+ [cytosol]. L-tryptophan transport in via proton symport (EC 2.A.3.1.-), no gene assigned. MetaNetX MNXR104950.
- H2O [cytosol] + ATP [cytosol] + L-Glutamine [extracellular space] → ADP [cytosol] + Phosphate [cytosol] + L-Glutamine [cytosol] + H+ [cytosol]. ATP phosphohydrolase (polar-amino-acid-importing) (EC 7.4.2.1, 3.6.3.21), no gene assigned. MetaNetX MNXR100258.

Subsystem: Transport, Inner Membrane